226185.9 (emmamglass/PATHGENN): Reactions with no subsystem
Organism: Enterococcus faecalis V583
107 reactions and 129 genes.
The model names genes by KEGG entries, such as efa:EF0646. These are probably homologs, not this organism's own genes.

- dTDPglucose <=> dTDP-galactose in the cytosol. dTDPglucose 4-epimerase (EC 5.1.3.2), encoded by efa:EF0646 or efa:EF2783 or efa:EF2165 or efa:EF1070.
- Monocarboxylic acid amide + H2O <=> Carboxylic acid + NH3 in the cytosol. Monocarboxylic acid amide amidohydrolase (EC 3.5.1.4), encoded by spm:spyM18_2055 or efa:EF2983 or efa:EF0737 or lagg:B0E33_10030 or vei:Veis_0353.
- N-Acetylmuramoyl-Ala + H2O <=> N-Acetyl-D-muramoate + L-Alanine in the cytosol. N-Acetylmuramoyl-Ala amidohydrolase (EC 3.5.1.28), encoded by cdj:BFC22_03470 or stra:ATM98_06435 or ssr:SALIVB_1124 or vpn:A21D_02141 or tpz:Tph_c18470 or bhan:CGC63_04110 or kzo:NCTC404_02059 or tmr:Tmar_0425 or cbol:CGC65_22710 or bon:A361_08360 or efa:EF1486 or soi:I872_06310 or cth:Cthe_0605 or got:AXE85_03085 or stc:str2006 or efa:EF1293.
- 0.05 L-Histidine + 0.05 L-Tryptophan + 0.5 L-Alanine + 0.25 L-Arginine + 0.5 L-Asparagine + 0.5 L-Aspartate + 0.05 L-Cysteine + 0.25 L-Glutamine + 0.5 L-Glutamate + 0.5 Glycine + 0.5 L-Isoleucine + 0.5 L-Leucine + 0.5 L-Lysine + 0.25 L-Methionine + 0.5 L-Phenylalanine + 0.25 L-Proline + 0.5 L-Serine + 0.5 L-Threonine + 0.25 L-Tyrosine + 0.5 L-Valine + H2O + 20 ATP => Protein biosynthesis + 20 ADP + 20 Phosphate in the cytosol. Protein biosynthesis, no gene assigned.
- 0.4 Protein biosynthesis + 0.15 RNA transcription + 0.05 DNA replication + 0.05 Lipid + 0.2 Cell Wall polymer + 0.2 Cofactor Pool + 20 H2O + 20 ATP => Biomass + 20 ADP + 20 Phosphate in the cytosol. Biomass Reaction, no gene assigned.
- 5beta-Cholestane-3alpha,7alpha,26-triol + NAD <=> 3alpha,7alpha-Dihydroxy-5beta-cholestan-26-al + NADH + H+ in the cytosol. rxn03282 (EC 1.1.1.1), encoded by btw:BF38_4662 or efa:EF0111.
- H2O + NAD + 3alpha,7alpha-Dihydroxy-5beta-cholestan-26-al <=> 3alpha,7alpha-Dihydroxy-5beta-cholestanate + NADH + 2 H+ in the cytosol. 3alpha,7alpha-Dihydroxy-5beta-cholestan-26-al:NAD+ oxidoreductase (EC 1.2.1.3), encoded by efi:OG1RF_10198 or sld:T261_0279.
- Fructoselysine 6-phosphate + H2O <=> D-Lysine + beta-D-Glucose 6-phosphate in the cytosol. R08125 (EC 3.5.-.-), encoded by alf:CFBP5473_24040.
- cellobiose 6-phoshate + H2O <=> beta-D-Glucose + beta-D-Glucose 6-phosphate in the cytosol. 6-Phospho-Beta-D-Glucosyl-(1->4)-D-Glucose 6-Phosphoglucohydrolase (EC 3.2.1.86), encoded by efa:EF1606 or efa:EF0272 or efa:EF1243 or efa:EF1411 or efa:EF0291 or efa:EF0271 or efa:EF2597 or efa:EF1020.
- CTP + tRNA with a 3' cytidine <=> tRNA with a 3' CC + PPi + H+ in the cytosol. CTP:tRNA cytidylyltransferase (EC 2.7.7.72), encoded by efa:EF1558 or pagh:NIES204_08660 or jpo:G7058_11125 or lai:LAC30SC_04890.
- tRNA with a 3' CC + ATP <=> tRNA with a 3' CCA end + PPi + H+ in the cytosol. ATP:tRNA adenylyltransferase (EC 2.7.7.72), encoded by efa:EF1558 or pagh:NIES204_08660 or jpo:G7058_11125 or lai:LAC30SC_04890.
- H2S2O3 + O-Acetyl-L-serine + trdrd <=> Acetate + L-Cysteine + H+ + Sulfite + trdox in the cytosol. O3-Acetyl-L-serine acetate-lyase (adding hydrogen sulfide) (EC 2.5.1.47, 2.5.1.49), encoded by tpi:TREPR_0229 or efa:EF1584 or mgy:MGMSRv2__0393 or efa:EF0289.
- Citrate <=> Acetate + Oxaloacetate in the cytosol. Citrate Oxaloacetate-Lyase (Forming Acetate From The Pro-S Carboxymethyl Group Of Citrate) (EC 4.1.3.6), encoded by efa:EF3321 or efa:EF3320 or efq:DR75_2036.
- Citrate (pro-3S)-lyase (thiol form) + ATP + Acetate <=> Citrate (pro-3S)-lyase (acetyl form) + PPi + AMP + H+ in the cytosol. Acetate:citrate-(pro-3S)-lyase(thiol-form) ligase (AMP-forming) (EC 6.2.1.22), encoded by efa:EF3322.
- 3 H2O + NADP + H2S <=> NADPH + 5 H+ + Sulfite in the cytosol. Hydrogen Sulfide Nadp Oxidoreductase, encoded by kko:Kkor_0726 or rpc:RPC_0660 or git:C6V83_07625.
- Purine + Ribose 1-phosphate => Nebularine + Phosphate in the cytosol. Purine-Nucleoside:Phosphate Ribosyltransferase (EC 2.4.2.1), encoded by efa:EF0187 or efa:EF0186.
- UDP-L-arabinofuranose <=> UDP-L-arabinose in the cytosol. Os03g0599800 protein (EC 5.4.99.30), encoded by efa:EF2487.
- Riboflavin + NADH + 2 H+ <=> Reduced riboflavin + NAD in the cytosol. Reduced-Riboflavin:Nad+ Oxidoreductase (EC 1.5.1.30, 1.5.1.41), encoded by ljf:FI9785_1677 or lac:LBA1833.
- FAD + NADH + H+ <=> FADH2 + NAD in the cytosol. Fadh2:Nad+ Oxidoreductase (EC 1.5.1.37), encoded by ljf:FI9785_1677 or lac:LBA1833.
- 14 Farnesylfarnesylgeraniol + 37 1-4-Dihydroxy-2-naphthoate <=> 47 2dmmq7 + 27 CO2 + 14 PPi + 135 H+ in the cytosol. R05617_c, encoded by efd:EFD32_2803 or efa:EF2056.
- NADP + 6-O-phosphonato-alpha-D-glucopyranose <=> NADPH + H+ + 6-phospho-D-glucono-1-5-lactone in the cytosol. Glucose 6-Phosphate Dehydrogenase (G6P-A) (EC 1.1.1.49), encoded by efa:EF1004.
- D-Glc-beta-(1->4)-Glc-alpha-1-diphospho-ditrans,octacis-undecaprenol + GDP-mannose <=> D-Man-alpha-(1->3)-D-Glc-beta-(1->4)-D-Glc-alpha-1-diphospho-ditrans,octacis-undecaprenol + GDP in the cytosol. GDP-mannose:D-Glc-beta-(1->4)-Glc-alpha-1-diphospho-ditrans,octacis-undecaprenol 3-alpha-mannosyltransferase (EC 2.4.1.252), encoded by fes:HER31_17020.
- Adenylylselenate + ATP <=> 3'-Phosphoadenylylselenate + ADP + H+ in the cytosol. ATP:adenylylsulfate 3'-phosphotransferase (EC 2.7.1.25), encoded by bsym:CIT39_26695 or ksc:CD178_02331 or bvl:BF3285c1_0489 or nmv:NITMOv2_0338 or fer:FNB15_04195 or pmob:HG718_01310.
- 2 GTP <=> cdiGMP + 2 PPi + 2 H+ in the cytosol. Pled (EC 2.7.7.65), encoded by mbu:Mbur_1899 or mgm:Mmc1_2943 or gba:J421_2715 or daf:Desaf_1648 or ahs:AHALO_0538 or din:Selin_2550 or och:CES85_3907 or mmh:Mmah_1021 or ppsc:EHS13_20670 or kst:KSMBR1_1896 or bvc:CEP68_14270 or mev:Metev_1159.
- 2-Dehydro-D-galactonate + NADP <=> 2,5-diketo-D-gluconate + NADPH + H+ in the cytosol. 2-dehydro-L-idonate:NADP+ 5-oxidoreductase (EC 1.1.1.274), encoded by shy:SHJG_0869 or sbh:SBI_02740.
- ATP + D-Fructose <=> ADP + H+ + D-fructose-6-phosphate in the cytosol. Fructokinase (EC 2.7.1.1, 2.7.1.4), encoded by efa:EF1179.
- Acyl-[acyl-carrier protein] + NADP <=> trans-2,3-Dehydroacyl-[acyl-carrier protein] + NADPH + H+ in the cytosol. 1.3.1.10-RXN (EC 1.3.1.104, 1.3.1.39), encoded by efa:EF0282.
- H2O + Adenosine 3-5-bisphosphate => Phosphate + AMP in the cytosol. 3'(2'),5'-BISPHOSPHATE-NUCLEOTIDASE-RXN (EC 3.1.3.7), encoded by dal:Dalk_2742 or kst:KSMBR1_2007 or lps:LPST_C1108 or csr:Cspa_c13420 or efa:EF1373.
- Glycodeoxycholate + H2O <=> Deoxycholate + Glycine in the cytosol. Glycodeoxycholate amidohydrolase (EC 3.5.1.24), encoded by efa:EF0521 or fva:FV113G1_28320.
- Taurodeoxycholate + H2O <=> Taurine + Deoxycholate in the cytosol. Taurodeoxycholate amidohydrolase (EC 3.5.1.24), encoded by efa:EF0521 or fva:FV113G1_28320.
- Methanol + H2O2 => Formaldehyde + 2 H2O in the cytosol. Methanol Hydrogen Peroxide Oxidoreductase (EC 1.11.1.21, 1.11.1.6, 1.11.1.7), encoded by efa:EF1597 or rsa:RSal33209_0845.
- D-Glucuronyl-N-acetyl-1,3-beta-D-galactosaminylproteoglycan + UDP-N-acetyl-D-galactosamine <=> N-Acetyl-beta-D-galactosaminyl-1,4-beta-D-glucuronyl-N-acetyl-1,3- beta-D-galactosaminylproteoglycan + UDP in the cytosol. Udp-N-Acetyl-D-Galactosamine:D-Glucuronyl-N-Acetyl-1,3-Beta-D-Galactosaminylproteoglycan Beta-1,4-N-Acetylgalactosaminyltransferase (EC 2.4.1.175), encoded by ag:BAC00523 or this:HZT40_01845.
- N-Acetyl-beta-D-galactosaminyl-(1->4)-beta-D- glucuronosylproteoglycan + UDPglucuronate <=> beta-D-Glucuronosyl-(1->3)-N-acetyl-beta-D-galactosaminyl-(1->4)- beta-D-glucuronosylproteoglycan + UDP in the cytosol. Alpha-D-Glucuronate:N-Acetyl-Beta-D-Galactosaminyl-(1->4)-Beta-D-Glucuronosyl-Proteoglycan 3-Beta-Glucuronosyltransferase (EC 2.4.1.226), encoded by ag:BAC00523 or this:HZT40_01845.
- Cyanoglycoside + H2O <=> Cyanohydrin + D-Glucose in the cytosol. Cyanoglycoside glucohydrolase (EC 3.2.1.21), encoded by noa:BKM31_32915 or efa:EF1238.
- D-Glucose + Galactose => LACT + H2O in the cytosol. B-Galactosidase (EC 3.2.1.108, 3.2.1.23), encoded by efa:EF2709 or pmw:B2K_29645 or tep:TepRe1_0750.
- Se-Methylselenocysteine + (5-L-Glutamyl)-peptide <=> 5-L-Glutamyl-Se-methylselenocysteine + Peptide in the cytosol. (5-L-Glutamyl)-Peptide:Se-Methylselenocysteine 5-Glutamyltransferase (EC 2.3.2.2), encoded by hpaz:K756_11830.
- Leukotriene C4 + H2O <=> LTD4 + 2-Aminoglutaric acid in the cytosol. gamma-glutamyltranspeptidase family protein (EC 2.3.2.2), encoded by hpaz:K756_11830.
- 2-Aminoglutaric acid + H+ + L-3-Cyanoalanine => gamma-Glutamyl-3-aminopropiononitrile + H2O + CO2 in the cytosol. Gamma Glutamyl Beta Aminopropiononitrile Amidohydrolase, encoded by hpaz:K756_11830.
- ATP + N-Acetyl-beta-D-glucosamine <=> 2-acetamido-2-deoxy-1-O-phosphonato-alpha-D-glucopyranose + ADP + H+ in the cytosol. ATP:N-acetyl-D-glucosamine 1-phosphotransferase (EC 2.7.1.162), encoded by cgrn:4412665_01849 or mro:MROS_1678.
- 2-Propyn-1-al + H2O + NAD <=> Propynoate + NADH + 2 H+ in the cytosol. 2-Propyn-1-al:NAD+ oxidoreductase (EC 1.2.1.3), encoded by efi:OG1RF_10198 or sld:T261_0279.
- Base Q + tRNA guanine <=> tRNA queuine + Guanine in the cytosol. tRNA-guanine:queuine tRNA-ribosyltransferase (EC 2.4.2.29), encoded by psf:PSE_3210 or efa:EF0896.
- Vitamin K + NADH + H+ <=> Reduced Vitamin K + NAD in the cytosol. NADH:(quinone-acceptor) oxidoreductase (EC 1.6.5.2), encoded by dgi:Desgi_2643.
- (2Z,6Z,10Z,14Z,18Z,22Z,26Z,30Z,34E,38E)-3,7,11,15,19,23,27,31,35,39,43-undecamethyltetratetraconta-2,6,10,14,18,22,26,30,34,38,42-undecaen-1-yl phosphate + UDP-glucose <=> alpha-D-Glucopyranosyl-diphospho-ditrans,octacis-undecaprenol + UMP in the cytosol. UDP-glucose:ditrans,octacis-undecaprenyl-phosphate glucose phosphotransferase (EC 2.7.8.31), encoded by pbor:BSF38_00473.
- tRNA uridine + C15812 + ATP <=> tRNA containing s2U + C15811 + PPi + AMP in the cytosol. [enzyme]-S-sulfanylcysteine:tRNA-uridine sulfurtransferase(ATP-hydrolysing) (EC 2.8.1.4), encoded by efa:EF2070.
- Cobalt-precorrin 6B + 2 S-Adenosyl-L-methionine <=> Cobalt-precorrin 8 + CO2 + 2 S-Adenosyl-homocysteine + H+ in the cytosol. precorrin-6Y C5,15-methyltransferase (decarboxylating) (EC 2.1.1.132), encoded by mmad:MMJJ_16240.
- S-(3-Methylbutanoyl)-dihydrolipoamide + CoA <=> Isovaleryl-CoA + Dihydrolipoamide in the cytosol. Dihydrolipoyllysine-Residue (2-Methylpropanoyl)Transferase, Isovaleryl-Coa Forming (EC 2.3.1.168), encoded by efa:EF1658.
- Dihydrolipoamide + NAD <=> Lipoamide + NADH + H+ in the cytosol. Dihydrolipoamide Dehydrogenase (EC 1.8.1.4), encoded by efa:EF1661 or efa:EF1356.
- H+ + 3-Methyl-2-oxobutanoate + Lipoamide => S-(2-Methylpropionyl)-dihydrolipoamide + CO2 in the cytosol. 3-Methyl-2-Oxobutanoate:Lipoamide Oxidoreductase(Decarboxylating And Acceptor-2-Methylpropanoylating) (EC 1.2.4.4), encoded by vbs:EGM51_15505 or efa:EF1660 or efa:EF1659.
- 2-Oxo-3-methylvalerate + H+ + Lipoamide <=> S-(2-Methylbutanoyl)-dihydrolipoamide + CO2 in the cytosol. 2-oxoisovalerate dehydrogenase, putative / 3-methyl-2-oxobutanoate dehydrogenase, putative / branched-chain alpha-keto acid dehydrogenase E1 alpha subunit, putative (EC 1.2.4.4), encoded by vbs:EGM51_15505 or efa:EF1660 or efa:EF1659.
- CoA + S-(2-Methylbutanoyl)-dihydrolipoamide <=> 2-Methylbutyryl-CoA + Dihydrolipoamide in the cytosol. Dihydrolipoyllysine-Residue (2-Methylpropanoyl)Transferase, 2-Methylbutanoyl-Coa Forming (EC 2.3.1.168), encoded by efa:EF1658.
- Pyruvate + H+ + Lipoamide => CO2 + S-Acetyldihydrolipoamide in the cytosol. PYRUVATEDECARB-RXN (EC 1.2.4.1), encoded by efa:EF1353 or efa:EF1354.
- H2O + ATP + Selenomethionine <=> Se-Adenosylselenomethionine + Phosphate + PPi + H+ in the cytosol. Atp:L-Selenomethione S-Adenosyltransferase (EC 2.5.1.6), encoded by efa:EF0784.
- NAD + 4-(Phosphonooxy)-threonine => NADH + CO2 + 3-Amino-2-oxopropyl phosphate in the cytosol. 4-(phosphonooxy)threonine:NAD oxidoreductase (EC 1.1.1.262), encoded by rhj:HZY79_12550.
- Diphthine + ATP + NH3 <=> Diphthamide + ADP + Phosphate + H+ in the cytosol. Diphthine:ammonia ligase (ADP-forming) (EC 6.3.1.14, 6.3.2.22), encoded by efl:EF62_2702.
- 2-Oxobutyrate + 2-Hydroxyethyl-ThPP <=> 2-Aceto-2-hydroxybutanoate + TPP in the cytosol. (S)-2-Aceto-2-hydroxybutanoate pyruvate-lyase (carboxylating) (EC 2.2.1.6), encoded by efa:EF1213.
- Pyruvate + 2-Hydroxyethyl-ThPP <=> TPP + (2S)-2-hydroxy-2-methyl-3-oxobutanoate in the cytosol. (S)-2-Acetolactate pyruvate-lyase (carboxylating) (EC 2.2.1.6), encoded by efa:EF1213.
- Pyruvate + 2-Hydroxyethyl-ThPP <=> TPP + ALCTT in the cytosol. 2-Acetolactate pyruvate-lyase (carboxylating) (EC 2.2.1.6), encoded by efa:EF1213.
- NADPH + H+ + 2-Aceto-2-hydroxybutanoate <=> H2O + NADP + 3MOP in the cytosol. Lumped Isoleucine Synthesis (EC 1.1.1.86, 4.2.1.9), no gene assigned.
- 1,2-Diacyl-3-O-(alpha-D-glucopyranosyl)-sn-glycerol + UDP-glucose <=> Glcalpha1->2Glcalpha1->3acyl2Gro + UDP in the cytosol. Udp-Glucose:1,2-Diacyl-3-O-(Alpha-D-Glucopyranosyl)-Sn-Glycerol (1->2) Glucosyltransferase (EC 2.4.1.208), encoded by efa:EF2891.
- L-Serine + Selenohomocysteine <=> H2O + Selenocystathionine in the cytosol. L-Serine hydro-lyase (adding homocysteine) (EC 4.2.1.22), encoded by pbf:CFX0092_A0187.
- 4-Carboxy-4-hydroxy-2-oxoadipate <=> 4-Carboxy-2-oxo-3-hexenedioate + H2O in the cytosol. 4-Carboxy-4-hydroxy-2-oxoadipate hydro-lyase (EC 4.2.1.80), encoded by ebw:BWG_0239.
- H2O + 1,3-Bisphospho-D-glycerate => Phosphate + H+ + 3-Phosphoglycerate in the cytosol. Acylphosphatase (EC 3.6.1.7), encoded by efa:EF2401.
- NADH + H+ + Oxidized glutathione <=> NAD + 2 GSH in the cytosol. glutathione-disulfide reductase (EC 1.8.1.7), encoded by efa:EF3270.
- 1,2-Diacyl-sn-glycerol dihexadecanoyl + UDP-glucose <=> Monoglucosyl-1,2 dipalmitoylglycerol + UDP in the cytosol. palmitoyl-UDP-glucosyltransferase (monoglucosyl), no gene assigned.
- 0.005 Phosphatidylglycerophosphate ditetradecanoyl + 0.005 Phosphatidylglycerophosphate dihexadecanoyl + 0.005 Phosphatidylglycerol dioctadecanoyl + 0.005 Diglucosyl-1,2 dipalmitoylglycerol + 0.005 Diglucosyl-1,2 dimyristoylglycerol + 0.005 Monoglucosyl-1,2 dipalmitoylglycerol + 0.005 Monoglucosyl-1,2 dimyristoylglycerol => Lipid in the cytosol. Lipid composition, no gene assigned.
- UDP-glucose + Monoglucosyl-1,2 dipalmitoylglycerol <=> UDP + Diglucosyl-1,2 dipalmitoylglycerol in the cytosol. palmitoyl-UDP-glucosyltransferase (diglucosyl), no gene assigned.
- 1,2-Diacyl-sn-glycerol ditetradecanoyl + ATP <=> 1,2-ditetradecanoyl-sn-glycerol 3-phosphate + ADP in the cytosol. diacylglycerol kinase (n-C14:0) (EC 2.7.1.107), no gene assigned.
- CDP-1,2-ditetradecanoylglycerol + H2O <=> CMP + H+ + 1,2-ditetradecanoyl-sn-glycerol 3-phosphate in the cytosol. CDP-Diacylglycerol pyrophostatase (n-C14:0) (EC 3.6.1.26), no gene assigned.
- 1-tetradecanoyl-sn-glycerol 3-phosphate + H+ + Myristoyl-ACP <=> 1,2-ditetradecanoyl-sn-glycerol 3-phosphate + ACP in the cytosol. 1-tetradecanoyl-sn-glycerol 3-phosphate O-acyltransferase (n-C14:0) (EC 2.3.1.51), no gene assigned.
- Glycerol-3-phosphate + Myristoyl-ACP <=> 1-tetradecanoyl-sn-glycerol 3-phosphate + ACP in the cytosol. glycerol-3-phosphate acyltransferase (C14:0) (EC 2.3.1.15), no gene assigned.
- 3 Reduced-flavodoxins + 4 O2 + 2 L-Arginine + 4 H+ <=> 2 NO + 3 Oxidized-flavodoxins + 4 H2O + 2 Citrulline in the cytosol. rxn40643_c (EC 1.14.14.47), no gene assigned.
- 3 O2 + 6 H+ + ProtoporphyrinogenIX <=> 6 H2O + Protoporphyrin in the cytosol. Protoporphyrinogen oxidase (EC 1.3.3.4), no gene assigned.
- ProtoporphyrinogenIX <=> 6 H+ + Protoporphyrin in the cytosol. protoporphyrinogen oxidase anaerobic, no gene assigned.
- 3 Fumarate + ProtoporphyrinogenIX <=> 3 Succinate + Protoporphyrin in the cytosol. protoporphyrinogen oxidase (anaerobic) (EC 1.3.3.4), no gene assigned.
- ATP + 1,2-Diacyl-sn-glycerol dihexadecanoyl <=> 1,2-dihexadecanoyl-sn-glycerol 3-phosphate + ADP in the cytosol. diacylglycerol kinase (n-C16:0) (EC 2.7.1.107), no gene assigned.
- 1-hexadecanoyl-sn-glycerol 3-phosphate + Palmitoyl-CoA <=> CoA + 1,2-dihexadecanoyl-sn-glycerol 3-phosphate in the cytosol. palmitoyl-1-acylglycerol-3-phosphate O-acyltransferase (EC 2.3.1.51), no gene assigned.
- CTP + 1,2-dihexadecanoyl-sn-glycerol 3-phosphate <=> PPi + H+ + CDP-1,2-dihexadecanoylglycerol in the cytosol. CDP-diacylglycerol synthetase (n-C16:0) (EC 2.7.7.41), no gene assigned.
- CDP-1,2-dihexadecanoylglycerol + Glycerol-3-phosphate <=> CMP + Phosphatidylglycerophosphate dihexadecanoyl in the cytosol. Phosphatidylglycerol synthase (n-C16:0) (EC 2.7.8.5), no gene assigned.
- dATP + 0.5 dCTP + TTP + 0.5 dGTP + 4 ATP + H2O => DNA replication + 4 ADP + 4 Phosphate + PPi in the cytosol. DNA replication, no gene assigned.
- 3 H2O + 3 NADPH + Selenide <=> 3 NADP + 10 H+ + Selenite in the cytosol. Hydrogen selenide:NADP+ oxidoreductase (EC 1.8.1.2), no gene assigned.
- L-Glutamine + Chorismate => Pyruvate + L-Glutamate + H+ + ABEE in the cytosol. para-aminobenzoate synthetase component II, no gene assigned.
- 0.005 Mg + 0.005 BIOT + 0.005 PAN + 0.005 Pyridoxol + 0.005 Folate + 0.005 Nicotinamide + 0.005 ABEE + 0.005 Riboflavin + 0.005 Thiamin + 0.005 Co2+ + 0.005 Mn2+ + 0.005 Na+ + 0.005 Ca2+ + 0.005 Fe2+ + 0.005 K+ + 0.005 Cl- + 0.005 Acetyl-CoA + 0.0005 CoA + 0.0005 FAD + 0.005 NAD + 0.005 NADH + 0.005 NADP + 0.005 NADPH + 0.005 ATP + 0.005 ADP + 0.5 Phosphate + 0.005 PPi + 0.005 GTP + 0.005 GDP => Cofactor Pool in the cytosol. Cofactor Pool, no gene assigned.
- Undecaprenyl-diphospho-N-acetylmuramoyl-(N-acetylglucosamine)-L-alanyl-gamma-D-glutamyl-L-lysyl-D-alanyl-D-alanine + Undecaprenyl-diphospho-N-acetylmuramoyl--N-acetylglucosamine-L-ala-D-glu-meso-2-6-diaminopimeloyl-D-ala-D-ala + 4 ATP + H2O => generic peptidoglycan (mass) + Bactoprenyl diphosphate + 0.5 D-Alanine + 4 ADP + 4 Phosphate in the cytosol. Peptidoglycan synthesis, no gene assigned.
- H2O + UDP-N-acetylmuramoyl-L-alanyl-D-glutamyl-L-lysyl-D-alanyl-D-alanine <=> UDP-N-acetylmuramoyl-L-alanyl-D-glutamyl-L-lysyl-D-alanine + D-Alanine in the cytosol. Udp-N-Acetylmuramoyl-L-Alanyl-Gamma-D-Glutamyl-L-Lysyl-D-Alanyl-D-Alanine Carboxypeptidase (EC 3.4.17.8), no gene assigned.
- H2O + UDPMurAc(oyl-L-Ala-D-gamma-Glu-L-Lys-D-Ala-D-Ala) <=> D-Alanine + UDP-N-acetylmuramoyl-L-alanyl-D-glutamyl-L-lysyl-D-alanine in the cytosol. UDP-N-acetylmuramoyl-L-alanyl-gamma-D-glutamyl-L-lysyl-D-alanyl-D-alanine carboxypeptidase, no gene assigned.
- 0.05 Teichoic acid + 1.5 generic peptidoglycan (mass) => Cell Wall polymer in the cytosol. Gram positive cell wall biosynthesis, no gene assigned.
- N-Acetyl-beta-D-mannosaminyl-1,4-N-acetyl-D- glucosaminyldiphosphoundecaprenol + CDPglycerol => Teichoic acid + CMP in the cytosol. Teichoic acid biosynthesis, no gene assigned.
- 0.5 CTP + 0.5 UTP + 2 ATP + 0.5 GTP + H2O => RNA transcription + 2 ADP + 2 Phosphate + PPi in the cytosol. RNA transcription, no gene assigned.
- H2O + O2 + L-Amino acid <=> NH3 + H2O2 + 2-Oxo acid in the cytosol. L-Amino-acid:oxygen oxidoreductase (deaminating) (EC 1.4.3.2), no gene assigned.
- UDP-glucose + 1,2-Diacyl-sn-glycerol ditetradecanoyl <=> UDP + Monoglucosyl-1,2 dimyristoylglycerol in the cytosol. myristoyl-UDP-glucosyltransferase (monoglucosyl), no gene assigned.
- Monoglucosyl-1,2 dimyristoylglycerol + UDP-glucose <=> Diglucosyl-1,2 dimyristoylglycerol + UDP in the cytosol. myristoyl-UDP-glucosyltransferase (diglucosyl), no gene assigned.
- H2O [extracellular] + ATP [cytosol] + 2 K+ [extracellular] + 3 Na+ [extracellular] <=> 2 K+ [cytosol] + 3 Na+ [cytosol] + ADP [cytosol] + Phosphate [cytosol] + H+ [cytosol]. Sodium Pump (EC 3.6.3.9, 7.2.2.l), no gene assigned.
- H2O + 5-Methyltetrahydrofolate => 4 H+ + 10-Formyltetrahydrofolate in the cytosol. Methenyltetrahydrofolate cyclohydrolase (EC 3.5.4.9), no gene assigned.
- 7 NADH + PPi + AMP + 8 Acetyl-CoA + 8 H+ + 7 FADH2 => 7 H2O + ATP + 7 NAD + 8 CoA + 7 FAD + Palmitate in the cytosol. Fatty acid oxidation (n-C16:0), no gene assigned.
- NAD + Fenchyl alcohol <=> NADH + H+ + Geranial in the cytosol. alcohol dehydrogenase [NAD(P)+] (EC 1.1.1.71), no gene assigned.
- Geranial + H2O + NAD + 2 H+ <=> NADH + Decanoate in the cytosol. Aldehyde Dehydrogenase [Nad(P)+] (EC 1.2.1.5), no gene assigned.
- 40 H2O + 40 ATP + N2 + 12 Reduced-ferredoxins <=> 40 ADP + 40 Phosphate + 2 NH3 + 26 H+ + 3 H2 + 12 Oxidized-ferredoxins in the cytosol. rxn41598_c (EC 1.18.6.2), no gene assigned.
- Holo-[carboxylase] + ATP + H2CO3 <=> Carboxybiotin-carboxyl-carrier protein + ADP + Phosphate + H+ in the cytosol. biotin carboxylase (EC 6.3.4.14), encoded by efa:EF2877.
- Acetyl-CoA + Carboxybiotin-carboxyl-carrier protein <=> Malonyl-CoA + Holo-[carboxylase] in the cytosol. Acetyl-Coa Carboxylase (Biotin-Dependent) (EC 6.4.1.2), encoded by efa:EF2875 or efa:EF2876.
- Acetyl-CoA + H+ + Malonyl-CoA <=> CoA + CO2 + Acetoacetyl-CoA in the cytosol. Acetyl-Coa:Malonyl-Coa C-Acetyltransferase (Decarboxylating) (EC 2.3.1.194), no gene assigned.
- 16 NADPH + Acetyl-CoA + 23 H+ + 8 Malonyl-CoA => ocdca + 7 H2O + 16 NADP + 9 CoA + 8 CO2 in the cytosol. B-Ketoacyl Synthetase (Octadecanoate), no gene assigned.
- H2O + 1,2-dioctadecanoyl-sn-glycerol 3-phosphate <=> 1-octadecanoyl-sn-glycerol 3-phosphate + 2 H+ + ocdca in the cytosol. Phospholipase A2 (phosphatidate, n-C18:0) (periplasm) (EC 3.1.1.4), no gene assigned.
- H2O + 1-octadecanoyl-sn-glycerol 3-phosphate <=> H+ + Glycerol-3-phosphate + ocdca in the cytosol. Lysophospholipase L1 (2-acylglycerophosphotidate, n-C18:0) (periplasm) (EC 3.1.1.5), no gene assigned.
- H+ + Glycerol-3-phosphate + Palmitoyl-CoA <=> CoA + 1-hexadecanoyl-sn-glycerol 3-phosphate in the cytosol. Glycerol-3-Phosphate: Acyl-Coa Acyltransferase (16:0) (EC 2.3.1.15), no gene assigned.
- Glycerol-3-phosphate + CDP-1,2-ditetradecanoylglycerol <=> CMP + Phosphatidylglycerophosphate ditetradecanoyl in the cytosol. Phosphatidylglycerol synthase (n-C14:0) (EC 2.7.8.5), no gene assigned.
- cardiolipin tetraoctadecanoyl + H2O <=> 1,2-dioctadecanoyl-sn-glycerol 3-phosphate + Phosphatidylglycerol dioctadecanoyl in the cytosol. cardiolipin hydrolase (periplasm, n-C18:0), no gene assigned.
- 2 Phosphatidylglycerol dioctadecanoyl <=> Glycerol + cardiolipin tetraoctadecanoyl in the cytosol. cardiolipin synthase (periplasmic, n-C18:0), no gene assigned.

Genes: efa:EF0646, efa:EF2783, efa:EF2165, efa:EF1070, spm:spyM18_2055, efa:EF2983, efa:EF0737, lagg:B0E33_10030, vei:Veis_0353, efa:EF1661, efa:EF1356, cdj:BFC22_03470, stra:ATM98_06435, ssr:SALIVB_1124, vpn:A21D_02141, tpz:Tph_c18470, bhan:CGC63_04110, kzo:NCTC404_02059, tmr:Tmar_0425, cbol:CGC65_22710, bon:A361_08360, efa:EF1486, soi:I872_06310, cth:Cthe_0605, got:AXE85_03085, stc:str2006, efa:EF1293, btw:BF38_4662, efa:EF0111, alf:CFBP5473_24040, efa:EF1558, pagh:NIES204_08660, jpo:G7058_11125, lai:LAC30SC_04890, tpi:TREPR_0229, efa:EF1584, mgy:MGMSRv2__0393, efa:EF0289, efa:EF0187, efa:EF0186, efa:EF2487, efa:EF2877, efa:EF2875, efa:EF2876, ljf:FI9785_1677, lac:LBA1833, efd:EFD32_2803, efa:EF2056, efa:EF1004, fes:HER31_17020, bsym:CIT39_26695, ksc:CD178_02331, bvl:BF3285c1_0489, nmv:NITMOv2_0338, fer:FNB15_04195, pmob:HG718_01310, mbu:Mbur_1899, mgm:Mmc1_2943, gba:J421_2715, daf:Desaf_1648, ahs:AHALO_0538, din:Selin_2550, och:CES85_3907, mmh:Mmah_1021, ppsc:EHS13_20670, kst:KSMBR1_1896, bvc:CEP68_14270, mev:Metev_1159, shy:SHJG_0869, sbh:SBI_02740, efa:EF1179, efa:EF0282, dal:Dalk_2742, kst:KSMBR1_2007, lps:LPST_C1108, csr:Cspa_c13420, efa:EF1373, efa:EF0521, fva:FV113G1_28320, efa:EF1597, rsa:RSal33209_0845, kko:Kkor_0726, rpc:RPC_0660, git:C6V83_07625, efa:EF1606, efa:EF0272, efa:EF1243, efa:EF1411, efa:EF0291, efa:EF0271, efa:EF2597, efa:EF1020, ag:BAC00523, this:HZT40_01845, noa:BKM31_32915, efa:EF1238, hpaz:K756_11830, vbs:EGM51_15505, efa:EF1660, efa:EF1659, cgrn:4412665_01849, mro:MROS_1678, efa:EF2709, pmw:B2K_29645, tep:TepRe1_0750, efi:OG1RF_10198, sld:T261_0279, psf:PSE_3210, efa:EF0896, dgi:Desgi_2643, pbor:BSF38_00473, efa:EF2070, efa:EF3321, efa:EF3320, efq:DR75_2036, efa:EF1353, efa:EF1354, mmad:MMJJ_16240, efa:EF1658, efa:EF3322, efa:EF0784, rhj:HZY79_12550, efl:EF62_2702, efa:EF1213, efa:EF2891, pbf:CFX0092_A0187, ebw:BWG_0239, efa:EF2401, efa:EF3270